One subsystem of 374_genome (pavan-kumar-s/community_modelling), a genome-scale metabolic model of an organism or community that the file does not name: 6 reactions and 34 genes.

1. ATP phosphohydrolase (protein-secreting), EC 7.6.2.2, 3.6.3.44
   H2O + ATP -> H+ + ADP + Phosphate  (cytosol)
   Genes: ((NODE_1_605014_605754 or NODE_2_239866_239099 or NODE_5_9836_8967) and NODE_1_47094_45493 and NODE_1_49155_45625 and (NODE_1_605988_607808 or NODE_1_156952_155195 or NODE_1_158640_157087 or NODE_1_210503_209757 or NODE_2_399334_397574 or NODE_2_381323_380529 or NODE_2_348536_347820 or NODE_2_443585_442836 or NODE_3_173297_171558 or NODE_3_296707_295784 or NODE_3_171472_169610 or NODE_3_374737_373145 or NODE_4_117406_115631 or NODE_4_58284_60050 or NODE_4_119366_117642 or NODE_4_96172_94472 or NODE_4_98113_96350 or NODE_4_60358_62037 or NODE_4_194520_193780 or NODE_4_42443_41718 or NODE_4_135179_134436 or NODE_5_109268_107625) and NODE_2_410613_407779 and NODE_4_30287_28731 and NODE_4_27670_26345) or NODE_1_729352_730038
   KEGG R00086; MetaNetX MNXR96131

2. CTP:D-ribitol-5-phosphate cytidylyltransferase, EC 2.7.7.40
   CTP + Ribitol 5-phosphate <-> H+ + PPi + CDP-ribitol  (cytosol)
   Genes: NODE_1_919584_918880 or NODE_2_137264_136572
   KEGG R02921; MetaNetX MNXR107827

3. Teichoic acid (unsubstituted) export, EC 7.5.2.4, 3.6.3.40
   Prenol-45n teichoic acid + Peptidoglycan polymer (n-1 subunits) <-> H+ + Undecaprenylphosphate + glycerol teichoic acid (n=45), linked, unsubstituted  (cytosol)
   Genes: NODE_1_729352_730038

4. UDP-N-acetyl-D-glucosamine:undecaprenyl-phosphate N-acetyl-D-glucosamine phosphotransferase, EC 2.7.8.33
   UDP-N-acetylglucosamine + Undecaprenylphosphate <-> UMP + Undecaprenyl diphospho N-acetyl-glucosamine  (cytosol)
   Genes: NODE_1_638260_637175

5. Teichoic acid (glucose substituted) export, EC 7.5.2.4, 3.6.3.40
   Peptidoglycan polymer (n-1 subunits) + Prenol-45n teichoic acid-glucose substituted <-> H+ + Undecaprenylphosphate + glycerol teichoic acid (n=45), linked, glucose substituted  (cytosol)
   Genes: NODE_1_729352_730038

6. Teichoic acid (D-alanine substituted) export, EC 7.5.2.4, 3.6.3.40
   Peptidoglycan polymer (n-1 subunits) + Prenol-45n teichoic acid-alanine substituted <-> H+ + Undecaprenylphosphate + glycerol teichoic acid (n=45), linked, D-ala substituted  (cytosol)
   Genes: NODE_1_729352_730038

Subsystem: poly(ribitol phosphate) wall teichoic acid biosynthesis II (S. aureus)